One subsystem of ecModel_batch (SysBioChalmers/EnzymeConstrained_humanModels), a genome-scale metabolic model of Homo sapiens: 155 reactions and 9 genes.

reaction | equation | compartment | EC | gene rule | PMID
(arm) | hexacosenoyl-CoA + O2 -> pmet_HMR_3326 | peroxisome | - | ACOX3 or ACOX1 | -
(No1) | 12.8601 prot_O15254 [extracellular] + pmet_HMR_3326 [peroxisome] -> H2O2 [peroxisome] + trans,cis-2,17-hexacosadienoyl-CoA [peroxisome] | several | - | ACOX3 | -
(arm) | H2O + trans,cis-2,17-hexacosadienoyl-CoA -> pmet_HMR_3327 | peroxisome | - | HADHA or EHHADH or ECI1 or ECI2 | -
(No1) | 2.3837e-06 prot_P40939 [extracellular] + pmet_HMR_3327 [peroxisome] -> 3(S)-hydroxy-hexacosenoyl-CoA [peroxisome] | several | - | HADHA | -
(arm) | 3(S)-hydroxy-hexacosenoyl-CoA + NAD+ -> pmet_HMR_3328 | peroxisome | - | ACAA1 or EHHADH or HSD17B4 | -
(No1) | 1.8769e-05 prot_P09110 [extracellular] + pmet_HMR_3328 [peroxisome] -> 3-oxo-hexacosenoyl-CoA [peroxisome] + H+ [peroxisome] + NADH [peroxisome] | several | - | ACAA1 | -
(arm) | 3-oxo-hexacosenoyl-CoA + CoA -> pmet_HMR_3329 | peroxisome | - | ACAA1 or MYO5B | -
(No1) | 1.8769e-05 prot_P09110 [extracellular] + pmet_HMR_3329 [peroxisome] -> (15Z)-tetracosenoyl-CoA [peroxisome] + acetyl-CoA [peroxisome] | several | - | ACAA1 | -
(arm) | (15Z)-tetracosenoyl-CoA + O2 -> pmet_HMR_3330 | peroxisome | - | ACOX3 or ACOX1 | -
(No1) | 12.8601 prot_O15254 [extracellular] + pmet_HMR_3330 [peroxisome] -> H2O2 [peroxisome] + trans,cis-2,15-tetracosadienoyl-CoA [peroxisome] | several | - | ACOX3 | -
(arm) | H2O + trans,cis-2,15-tetracosadienoyl-CoA -> pmet_HMR_3331 | peroxisome | - | HADHA or EHHADH or ECI1 or ECI2 | -
(No1) | 2.3837e-06 prot_P40939 [extracellular] + pmet_HMR_3331 [peroxisome] -> 3(S)-hydroxy-cis-15-tetracosaenoyl-CoA [peroxisome] | several | - | HADHA | -
(arm) | 3(S)-hydroxy-cis-15-tetracosaenoyl-CoA + NAD+ -> pmet_HMR_3332 | peroxisome | - | ACAA1 or EHHADH or HSD17B4 | -
(No1) | 1.8769e-05 prot_P09110 [extracellular] + pmet_HMR_3332 [peroxisome] -> 3-oxo-cis-15-tetracosaenoyl-CoA [peroxisome] + H+ [peroxisome] + NADH [peroxisome] | several | - | ACAA1 | -
(arm) | 3-oxo-cis-15-tetracosaenoyl-CoA + CoA -> pmet_HMR_3333 | peroxisome | - | ACAA1 or MYO5B | -
(No1) | 1.8769e-05 prot_P09110 [extracellular] + pmet_HMR_3333 [peroxisome] -> (13Z)-docosenoyl-CoA [peroxisome] + acetyl-CoA [peroxisome] | several | - | ACAA1 | -
(arm) | (13Z)-docosenoyl-CoA + O2 -> pmet_HMR_3334 | peroxisome | - | ACOX3 or ACOX1 | -
(No1) | 12.8601 prot_O15254 [extracellular] + pmet_HMR_3334 [peroxisome] -> H2O2 [peroxisome] + trans,cis-2,13-docosadienoyl-CoA [peroxisome] | several | - | ACOX3 | -
(arm) | H2O + trans,cis-2,13-docosadienoyl-CoA -> pmet_HMR_3335 | peroxisome | - | HADHA or EHHADH or ECI1 or ECI2 | -
(No1) | 2.3837e-06 prot_P40939 [extracellular] + pmet_HMR_3335 [peroxisome] -> 3(S)-hydroxy-13-cis-docosenoyl-CoA [peroxisome] | several | - | HADHA | -
(arm) | 3(S)-hydroxy-13-cis-docosenoyl-CoA + NAD+ -> pmet_HMR_3336 | peroxisome | - | ACAA1 or EHHADH or HSD17B4 | -
(No1) | 1.8769e-05 prot_P09110 [extracellular] + pmet_HMR_3336 [peroxisome] -> 3-oxo-13cis-docosenoyl-CoA [peroxisome] + H+ [peroxisome] + NADH [peroxisome] | several | - | ACAA1 | -
(arm) | 3-oxo-13cis-docosenoyl-CoA + CoA -> pmet_HMR_3337 | peroxisome | - | ACAA1 or MYO5B | -
(No1) | 1.8769e-05 prot_P09110 [extracellular] + pmet_HMR_3337 [peroxisome] -> (11Z)-eicosenoyl-CoA [peroxisome] + acetyl-CoA [peroxisome] | several | - | ACAA1 | -
(arm) | (11Z)-eicosenoyl-CoA + O2 -> pmet_HMR_3338 | peroxisome | - | ACOX3 or ACOX1 | -
(No1) | 12.8601 prot_O15254 [extracellular] + pmet_HMR_3338 [peroxisome] -> H2O2 [peroxisome] + trans,cis-2,11-eicosadienoyl-CoA [peroxisome] | several | - | ACOX3 | -
(arm) | H2O + trans,cis-2,11-eicosadienoyl-CoA -> pmet_HMR_3339 | peroxisome | - | HADHA or EHHADH or ECI1 or ECI2 | -
(No1) | 2.3837e-06 prot_P40939 [extracellular] + pmet_HMR_3339 [peroxisome] -> 3(S)-hydroxy-11-cis-eicosenoyl-CoA [peroxisome] | several | - | HADHA | -
(arm) | 3(S)-hydroxy-11-cis-eicosenoyl-CoA + NAD+ -> pmet_HMR_3340 | peroxisome | - | ACAA1 or EHHADH or HSD17B4 | -
(No1) | 1.8769e-05 prot_P09110 [extracellular] + pmet_HMR_3340 [peroxisome] -> 3-oxo-11-cis-eicosenoyl-CoA [peroxisome] + H+ [peroxisome] + NADH [peroxisome] | several | - | ACAA1 | -
(arm) | 3-oxo-11-cis-eicosenoyl-CoA + CoA -> pmet_HMR_3341 | peroxisome | - | ACAA1 or MYO5B | -
(No1) | 1.8769e-05 prot_P09110 [extracellular] + pmet_HMR_3341 [peroxisome] -> acetyl-CoA [peroxisome] + oleoyl-CoA [peroxisome] | several | - | ACAA1 | -
(arm) | O2 + oleoyl-CoA -> pmet_HMR_3342 | peroxisome | - | ACOX3 or ACOX1 | -
(No1) | 12.8601 prot_O15254 [extracellular] + pmet_HMR_3342 [peroxisome] -> H2O2 [peroxisome] + trans,cis-octadeca-2,9-dienoyl-CoA [peroxisome] | several | - | ACOX3 | -
(arm) | H2O + trans,cis-octadeca-2,9-dienoyl-CoA -> pmet_HMR_3343 | peroxisome | - | HADHA or EHHADH or ECI1 or ECI2 | -
(No1) | 2.3837e-06 prot_P40939 [extracellular] + pmet_HMR_3343 [peroxisome] -> (S)-3-hydroxyoleyleoyl-CoA [peroxisome] | several | - | HADHA | -
(arm) | (S)-3-hydroxyoleyleoyl-CoA + NAD+ -> pmet_HMR_3344 | peroxisome | - | ACAA1 or EHHADH or HSD17B4 | -
(No1) | 1.8769e-05 prot_P09110 [extracellular] + pmet_HMR_3344 [peroxisome] -> 3-oxooleoyl-CoA [peroxisome] + H+ [peroxisome] + NADH [peroxisome] | several | - | ACAA1 | -
(arm) | 3-oxooleoyl-CoA + CoA -> pmet_HMR_3345 | peroxisome | - | ACAA1 or MYO5B | -
(No1) | 1.8769e-05 prot_P09110 [extracellular] + pmet_HMR_3345 [peroxisome] -> 7-hexadecenoyl-CoA [peroxisome] + acetyl-CoA [peroxisome] | several | - | ACAA1 | -
(arm) | 7-hexadecenoyl-CoA + O2 -> pmet_HMR_3346 | peroxisome | - | ACOX3 or ACOX1 | -
(No1) | 12.8601 prot_O15254 [extracellular] + pmet_HMR_3346 [peroxisome] -> H2O2 [peroxisome] + trans,cis-hexadeca-2,7-dienoyl-CoA [peroxisome] | several | - | ACOX3 | -
(arm) | H2O + trans,cis-hexadeca-2,7-dienoyl-CoA -> pmet_HMR_3347 | peroxisome | - | HADHA or EHHADH or ECI1 or ECI2 | -
(No1) | 2.3837e-06 prot_P40939 [extracellular] + pmet_HMR_3347 [peroxisome] -> (S)-3-hydroxy-7-hexadecenoyl-CoA [peroxisome] | several | - | HADHA | -
(arm) | (S)-3-hydroxy-7-hexadecenoyl-CoA + NAD+ -> pmet_HMR_3348 | peroxisome | - | ACAA1 or EHHADH or HSD17B4 | -
(No1) | 1.8769e-05 prot_P09110 [extracellular] + pmet_HMR_3348 [peroxisome] -> 3-oxo-7-hexadecenoyl-CoA [peroxisome] + H+ [peroxisome] + NADH [peroxisome] | several | - | ACAA1 | -
(arm) | 3-oxo-7-hexadecenoyl-CoA + CoA -> pmet_HMR_3349 | peroxisome | - | ACAA1 or MYO5B | -
(No1) | 1.8769e-05 prot_P09110 [extracellular] + pmet_HMR_3349 [peroxisome] -> 5-tetradecenoyl-CoA [peroxisome] + acetyl-CoA [peroxisome] | several | - | ACAA1 | -
(arm) | 5-tetradecenoyl-CoA + O2 -> pmet_HMR_3350 | peroxisome | - | ACOX3 or ACOX1 | -
(No1) | 12.8601 prot_O15254 [extracellular] + pmet_HMR_3350 [peroxisome] -> H2O2 [peroxisome] + trans,cis-myristo-2,5-dienoyl-CoA [peroxisome] | several | - | ACOX3 | -
(arm) | H2O + trans,cis-myristo-2,5-dienoyl-CoA -> pmet_HMR_3351 | peroxisome | - | HADHA or EHHADH or ECI1 or ECI2 | -
(No1) | 2.3837e-06 prot_P40939 [extracellular] + pmet_HMR_3351 [peroxisome] -> cis-(3S)-hydroxytetradec-5-enoyl-CoA [peroxisome] | several | - | HADHA | -
(arm) | cis-(3S)-hydroxytetradec-5-enoyl-CoA + NAD+ -> pmet_HMR_3352 | peroxisome | - | ACAA1 or EHHADH or HSD17B4 | -
(No1) | 1.8769e-05 prot_P09110 [extracellular] + pmet_HMR_3352 [peroxisome] -> 3-oxomyrist-5-enoyl-CoA [peroxisome] + H+ [peroxisome] + NADH [peroxisome] | several | - | ACAA1 | -
(arm) | 3-oxomyrist-5-enoyl-CoA + CoA -> pmet_HMR_3353 | peroxisome | - | ACAA1 or MYO5B | -
(No1) | 1.8769e-05 prot_P09110 [extracellular] + pmet_HMR_3353 [peroxisome] -> (3Z)-dodecenoyl-CoA [peroxisome] + acetyl-CoA [peroxisome] | several | - | ACAA1 | -
(reversible) (arm) | (3Z)-dodecenoyl-CoA -> pmet_HMR_3355_REV | peroxisome | - | HADHA or EHHADH or ECI1 or ECI2 | -
(reversible) (No1) | 2.3837e-06 prot_P40939 [extracellular] + pmet_HMR_3355_REV [peroxisome] -> (2E)-dodecenoyl-CoA [peroxisome] | several | - | HADHA | -
(arm) | (2E)-dodecenoyl-CoA -> pmet_HMR_3355 | peroxisome | - | HADHA or EHHADH or ECI1 or ECI2 | -
(No1) | 2.3837e-06 prot_P40939 [extracellular] + pmet_HMR_3355 [peroxisome] -> (3Z)-dodecenoyl-CoA [peroxisome] | several | - | HADHA | -
(No2) | 1.5288e-07 prot_Q08426 [extracellular] + pmet_HMR_3355 [peroxisome] -> (3Z)-dodecenoyl-CoA [peroxisome] | several | - | EHHADH | -
(No3) | 1.0175e-05 prot_P42126 [extracellular] + pmet_HMR_3355 [peroxisome] -> (3Z)-dodecenoyl-CoA [peroxisome] | several | - | ECI1 | -
(No4) | 1.0175e-05 prot_O75521 [extracellular] + pmet_HMR_3355 [peroxisome] -> (3Z)-dodecenoyl-CoA [peroxisome] | several | - | ECI2 | -
(arm) | (2E)-dodecenoyl-CoA -> pmet_HMR_3375 | peroxisome | - | HADHA or EHHADH or ECI1 or ECI2 | -
(No1) | 2.3837e-06 prot_P40939 [extracellular] + pmet_HMR_3375 [peroxisome] -> (5Z)-dodecenoyl-CoA [peroxisome] | several | - | HADHA | -
(reversible) (arm) | (5Z)-dodecenoyl-CoA -> pmet_HMR_3375_REV | peroxisome | - | HADHA or EHHADH or ECI1 or ECI2 | -
(reversible) (No1) | 2.3837e-06 prot_P40939 [extracellular] + pmet_HMR_3375_REV [peroxisome] -> (2E)-dodecenoyl-CoA [peroxisome] | several | - | HADHA | -
(reversible) (No2) | 1.5288e-07 prot_Q08426 [extracellular] + pmet_HMR_3375_REV [peroxisome] -> (2E)-dodecenoyl-CoA [peroxisome] | several | - | EHHADH | -
(reversible) (No3) | 1.0175e-05 prot_P42126 [extracellular] + pmet_HMR_3375_REV [peroxisome] -> (2E)-dodecenoyl-CoA [peroxisome] | several | - | ECI1 | -
(reversible) (No4) | 1.0175e-05 prot_O75521 [extracellular] + pmet_HMR_3375_REV [peroxisome] -> (2E)-dodecenoyl-CoA [peroxisome] | several | - | ECI2 | -
(No2) | 1.5288e-07 prot_Q08426 [extracellular] + pmet_HMR_3375 [peroxisome] -> (5Z)-dodecenoyl-CoA [peroxisome] | several | - | EHHADH | -
(No3) | 1.0175e-05 prot_P42126 [extracellular] + pmet_HMR_3375 [peroxisome] -> (5Z)-dodecenoyl-CoA [peroxisome] | several | - | ECI1 | -
(No4) | 1.0175e-05 prot_O75521 [extracellular] + pmet_HMR_3375 [peroxisome] -> (5Z)-dodecenoyl-CoA [peroxisome] | several | - | ECI2 | -
(reversible) (No2) | 1.5288e-07 prot_Q08426 [extracellular] + pmet_HMR_3355_REV [peroxisome] -> (2E)-dodecenoyl-CoA [peroxisome] | several | - | EHHADH | -
(reversible) (No3) | 1.0175e-05 prot_P42126 [extracellular] + pmet_HMR_3355_REV [peroxisome] -> (2E)-dodecenoyl-CoA [peroxisome] | several | - | ECI1 | -
(reversible) (No4) | 1.0175e-05 prot_O75521 [extracellular] + pmet_HMR_3355_REV [peroxisome] -> (2E)-dodecenoyl-CoA [peroxisome] | several | - | ECI2 | -
(No2) | 1.8769e-05 prot_Q9ULV0 [extracellular] + pmet_HMR_3353 [peroxisome] -> (3Z)-dodecenoyl-CoA [peroxisome] + acetyl-CoA [peroxisome] | several | - | MYO5B | -
(No2) | 1.5288e-07 prot_Q08426 [extracellular] + pmet_HMR_3352 [peroxisome] -> 3-oxomyrist-5-enoyl-CoA [peroxisome] + H+ [peroxisome] + NADH [peroxisome] | several | - | EHHADH | -
(No3) | 1.4172e-06 prot_P51659 [extracellular] + pmet_HMR_3352 [peroxisome] -> 3-oxomyrist-5-enoyl-CoA [peroxisome] + H+ [peroxisome] + NADH [peroxisome] | several | - | HSD17B4 | -
(No2) | 1.5288e-07 prot_Q08426 [extracellular] + pmet_HMR_3351 [peroxisome] -> cis-(3S)-hydroxytetradec-5-enoyl-CoA [peroxisome] | several | - | EHHADH | -
(No3) | 1.0175e-05 prot_P42126 [extracellular] + pmet_HMR_3351 [peroxisome] -> cis-(3S)-hydroxytetradec-5-enoyl-CoA [peroxisome] | several | - | ECI1 | -
(No4) | 1.0175e-05 prot_O75521 [extracellular] + pmet_HMR_3351 [peroxisome] -> cis-(3S)-hydroxytetradec-5-enoyl-CoA [peroxisome] | several | - | ECI2 | -
(No2) | 12.8601 prot_Q15067 [extracellular] + pmet_HMR_3350 [peroxisome] -> H2O2 [peroxisome] + trans,cis-myristo-2,5-dienoyl-CoA [peroxisome] | several | - | ACOX1 | -
(No2) | 1.8769e-05 prot_Q9ULV0 [extracellular] + pmet_HMR_3349 [peroxisome] -> 5-tetradecenoyl-CoA [peroxisome] + acetyl-CoA [peroxisome] | several | - | MYO5B | -
(No2) | 1.5288e-07 prot_Q08426 [extracellular] + pmet_HMR_3348 [peroxisome] -> 3-oxo-7-hexadecenoyl-CoA [peroxisome] + H+ [peroxisome] + NADH [peroxisome] | several | - | EHHADH | -
(No3) | 1.4172e-06 prot_P51659 [extracellular] + pmet_HMR_3348 [peroxisome] -> 3-oxo-7-hexadecenoyl-CoA [peroxisome] + H+ [peroxisome] + NADH [peroxisome] | several | - | HSD17B4 | -
(No2) | 1.5288e-07 prot_Q08426 [extracellular] + pmet_HMR_3347 [peroxisome] -> (S)-3-hydroxy-7-hexadecenoyl-CoA [peroxisome] | several | - | EHHADH | -
(No3) | 1.0175e-05 prot_P42126 [extracellular] + pmet_HMR_3347 [peroxisome] -> (S)-3-hydroxy-7-hexadecenoyl-CoA [peroxisome] | several | - | ECI1 | -
(No4) | 1.0175e-05 prot_O75521 [extracellular] + pmet_HMR_3347 [peroxisome] -> (S)-3-hydroxy-7-hexadecenoyl-CoA [peroxisome] | several | - | ECI2 | -
(No2) | 12.8601 prot_Q15067 [extracellular] + pmet_HMR_3346 [peroxisome] -> H2O2 [peroxisome] + trans,cis-hexadeca-2,7-dienoyl-CoA [peroxisome] | several | - | ACOX1 | -
(No2) | 1.8769e-05 prot_Q9ULV0 [extracellular] + pmet_HMR_3345 [peroxisome] -> 7-hexadecenoyl-CoA [peroxisome] + acetyl-CoA [peroxisome] | several | - | MYO5B | -
(No2) | 1.5288e-07 prot_Q08426 [extracellular] + pmet_HMR_3344 [peroxisome] -> 3-oxooleoyl-CoA [peroxisome] + H+ [peroxisome] + NADH [peroxisome] | several | - | EHHADH | -
(No3) | 1.4172e-06 prot_P51659 [extracellular] + pmet_HMR_3344 [peroxisome] -> 3-oxooleoyl-CoA [peroxisome] + H+ [peroxisome] + NADH [peroxisome] | several | - | HSD17B4 | -
(No2) | 1.5288e-07 prot_Q08426 [extracellular] + pmet_HMR_3343 [peroxisome] -> (S)-3-hydroxyoleyleoyl-CoA [peroxisome] | several | - | EHHADH | -
(No3) | 1.0175e-05 prot_P42126 [extracellular] + pmet_HMR_3343 [peroxisome] -> (S)-3-hydroxyoleyleoyl-CoA [peroxisome] | several | - | ECI1 | -
(No4) | 1.0175e-05 prot_O75521 [extracellular] + pmet_HMR_3343 [peroxisome] -> (S)-3-hydroxyoleyleoyl-CoA [peroxisome] | several | - | ECI2 | -
(No2) | 12.8601 prot_Q15067 [extracellular] + pmet_HMR_3342 [peroxisome] -> H2O2 [peroxisome] + trans,cis-octadeca-2,9-dienoyl-CoA [peroxisome] | several | - | ACOX1 | -
(No2) | 1.8769e-05 prot_Q9ULV0 [extracellular] + pmet_HMR_3341 [peroxisome] -> acetyl-CoA [peroxisome] + oleoyl-CoA [peroxisome] | several | - | MYO5B | -
(No2) | 1.5288e-07 prot_Q08426 [extracellular] + pmet_HMR_3340 [peroxisome] -> 3-oxo-11-cis-eicosenoyl-CoA [peroxisome] + H+ [peroxisome] + NADH [peroxisome] | several | - | EHHADH | -
(No3) | 1.4172e-06 prot_P51659 [extracellular] + pmet_HMR_3340 [peroxisome] -> 3-oxo-11-cis-eicosenoyl-CoA [peroxisome] + H+ [peroxisome] + NADH [peroxisome] | several | - | HSD17B4 | -
(No2) | 1.5288e-07 prot_Q08426 [extracellular] + pmet_HMR_3339 [peroxisome] -> 3(S)-hydroxy-11-cis-eicosenoyl-CoA [peroxisome] | several | - | EHHADH | -
(No3) | 1.0175e-05 prot_P42126 [extracellular] + pmet_HMR_3339 [peroxisome] -> 3(S)-hydroxy-11-cis-eicosenoyl-CoA [peroxisome] | several | - | ECI1 | -
(No4) | 1.0175e-05 prot_O75521 [extracellular] + pmet_HMR_3339 [peroxisome] -> 3(S)-hydroxy-11-cis-eicosenoyl-CoA [peroxisome] | several | - | ECI2 | -
(No2) | 12.8601 prot_Q15067 [extracellular] + pmet_HMR_3338 [peroxisome] -> H2O2 [peroxisome] + trans,cis-2,11-eicosadienoyl-CoA [peroxisome] | several | - | ACOX1 | -
(No2) | 1.8769e-05 prot_Q9ULV0 [extracellular] + pmet_HMR_3337 [peroxisome] -> (11Z)-eicosenoyl-CoA [peroxisome] + acetyl-CoA [peroxisome] | several | - | MYO5B | -
(No2) | 1.5288e-07 prot_Q08426 [extracellular] + pmet_HMR_3336 [peroxisome] -> 3-oxo-13cis-docosenoyl-CoA [peroxisome] + H+ [peroxisome] + NADH [peroxisome] | several | - | EHHADH | -
(No3) | 1.4172e-06 prot_P51659 [extracellular] + pmet_HMR_3336 [peroxisome] -> 3-oxo-13cis-docosenoyl-CoA [peroxisome] + H+ [peroxisome] + NADH [peroxisome] | several | - | HSD17B4 | -
(No2) | 1.5288e-07 prot_Q08426 [extracellular] + pmet_HMR_3335 [peroxisome] -> 3(S)-hydroxy-13-cis-docosenoyl-CoA [peroxisome] | several | - | EHHADH | -
(No3) | 1.0175e-05 prot_P42126 [extracellular] + pmet_HMR_3335 [peroxisome] -> 3(S)-hydroxy-13-cis-docosenoyl-CoA [peroxisome] | several | - | ECI1 | -
(No4) | 1.0175e-05 prot_O75521 [extracellular] + pmet_HMR_3335 [peroxisome] -> 3(S)-hydroxy-13-cis-docosenoyl-CoA [peroxisome] | several | - | ECI2 | -
(No2) | 12.8601 prot_Q15067 [extracellular] + pmet_HMR_3334 [peroxisome] -> H2O2 [peroxisome] + trans,cis-2,13-docosadienoyl-CoA [peroxisome] | several | - | ACOX1 | -
(No2) | 1.8769e-05 prot_Q9ULV0 [extracellular] + pmet_HMR_3333 [peroxisome] -> (13Z)-docosenoyl-CoA [peroxisome] + acetyl-CoA [peroxisome] | several | - | MYO5B | -
(No2) | 1.5288e-07 prot_Q08426 [extracellular] + pmet_HMR_3332 [peroxisome] -> 3-oxo-cis-15-tetracosaenoyl-CoA [peroxisome] + H+ [peroxisome] + NADH [peroxisome] | several | - | EHHADH | -
(No3) | 1.4172e-06 prot_P51659 [extracellular] + pmet_HMR_3332 [peroxisome] -> 3-oxo-cis-15-tetracosaenoyl-CoA [peroxisome] + H+ [peroxisome] + NADH [peroxisome] | several | - | HSD17B4 | -
(No2) | 1.5288e-07 prot_Q08426 [extracellular] + pmet_HMR_3331 [peroxisome] -> 3(S)-hydroxy-cis-15-tetracosaenoyl-CoA [peroxisome] | several | - | EHHADH | -
(No3) | 1.0175e-05 prot_P42126 [extracellular] + pmet_HMR_3331 [peroxisome] -> 3(S)-hydroxy-cis-15-tetracosaenoyl-CoA [peroxisome] | several | - | ECI1 | -
(No4) | 1.0175e-05 prot_O75521 [extracellular] + pmet_HMR_3331 [peroxisome] -> 3(S)-hydroxy-cis-15-tetracosaenoyl-CoA [peroxisome] | several | - | ECI2 | -
(No2) | 12.8601 prot_Q15067 [extracellular] + pmet_HMR_3330 [peroxisome] -> H2O2 [peroxisome] + trans,cis-2,15-tetracosadienoyl-CoA [peroxisome] | several | - | ACOX1 | -
(No2) | 1.8769e-05 prot_Q9ULV0 [extracellular] + pmet_HMR_3329 [peroxisome] -> (15Z)-tetracosenoyl-CoA [peroxisome] + acetyl-CoA [peroxisome] | several | - | MYO5B | -
(No2) | 1.5288e-07 prot_Q08426 [extracellular] + pmet_HMR_3328 [peroxisome] -> 3-oxo-hexacosenoyl-CoA [peroxisome] + H+ [peroxisome] + NADH [peroxisome] | several | - | EHHADH | -
(No3) | 1.4172e-06 prot_P51659 [extracellular] + pmet_HMR_3328 [peroxisome] -> 3-oxo-hexacosenoyl-CoA [peroxisome] + H+ [peroxisome] + NADH [peroxisome] | several | - | HSD17B4 | -
(No2) | 1.5288e-07 prot_Q08426 [extracellular] + pmet_HMR_3327 [peroxisome] -> 3(S)-hydroxy-hexacosenoyl-CoA [peroxisome] | several | - | EHHADH | -
(No3) | 1.0175e-05 prot_P42126 [extracellular] + pmet_HMR_3327 [peroxisome] -> 3(S)-hydroxy-hexacosenoyl-CoA [peroxisome] | several | - | ECI1 | -
(No4) | 1.0175e-05 prot_O75521 [extracellular] + pmet_HMR_3327 [peroxisome] -> 3(S)-hydroxy-hexacosenoyl-CoA [peroxisome] | several | - | ECI2 | -
(No2) | 12.8601 prot_Q15067 [extracellular] + pmet_HMR_3326 [peroxisome] -> H2O2 [peroxisome] + trans,cis-2,17-hexacosadienoyl-CoA [peroxisome] | several | - | ACOX1 | -
(arm) | O2 + palmitoleoyl-CoA -> pmet_HMR_3364 | peroxisome | - | ACOX3 or ACOX1 | -
(No1) | 12.8601 prot_O15254 [extracellular] + pmet_HMR_3364 [peroxisome] -> H2O2 [peroxisome] + trans,cis-hexadeca-2,9-dienoyl-CoA [peroxisome] | several | - | ACOX3 | -
(arm) | H2O + trans,cis-hexadeca-2,9-dienoyl-CoA -> pmet_HMR_3365 | peroxisome | - | HADHA or EHHADH or ECI1 or ECI2 | -
(No1) | 2.3837e-06 prot_P40939 [extracellular] + pmet_HMR_3365 [peroxisome] -> (S)-3-hydroxypalmitoleoyl-CoA [peroxisome] | several | - | HADHA | -
(arm) | (S)-3-hydroxypalmitoleoyl-CoA + NAD+ -> pmet_HMR_3367 | peroxisome | - | ACAA1 or EHHADH or HSD17B4 | -
(No1) | 1.8769e-05 prot_P09110 [extracellular] + pmet_HMR_3367 [peroxisome] -> 3-oxopalmitoleoyl-CoA [peroxisome] + H+ [peroxisome] + NADH [peroxisome] | several | - | ACAA1 | -
(arm) | 3-oxopalmitoleoyl-CoA + CoA -> pmet_HMR_3368 | peroxisome | - | ACAA1 or MYO5B | -
(No1) | 1.8769e-05 prot_P09110 [extracellular] + pmet_HMR_3368 [peroxisome] -> (7Z)-tetradecenoyl-CoA [peroxisome] + acetyl-CoA [peroxisome] | several | - | ACAA1 | -
(arm) | (7Z)-tetradecenoyl-CoA + O2 -> pmet_HMR_3369 | peroxisome | - | ACOX3 or ACOX1 | -
(No1) | 12.8601 prot_O15254 [extracellular] + pmet_HMR_3369 [peroxisome] -> H2O2 [peroxisome] + trans,cis-myristo-2,7-dienoyl-CoA [peroxisome] | several | - | ACOX3 | -
(arm) | H2O + trans,cis-myristo-2,7-dienoyl-CoA -> pmet_HMR_3370 | peroxisome | - | HADHA or EHHADH or ECI1 or ECI2 | -
(No1) | 2.3837e-06 prot_P40939 [extracellular] + pmet_HMR_3370 [peroxisome] -> cis-(3S)-hydroxytetradec-7-enoyl-CoA [peroxisome] | several | - | HADHA | -
(arm) | cis-(3S)-hydroxytetradec-7-enoyl-CoA + NAD+ -> pmet_HMR_3372 | peroxisome | - | ACAA1 or EHHADH or HSD17B4 | -
(No1) | 1.8769e-05 prot_P09110 [extracellular] + pmet_HMR_3372 [peroxisome] -> 3-oxomyrist-7-enoyl-CoA [peroxisome] + H+ [peroxisome] + NADH [peroxisome] | several | - | ACAA1 | -
(arm) | 3-oxomyrist-7-enoyl-CoA + CoA -> pmet_HMR_3373 | peroxisome | - | ACAA1 or MYO5B | -
(No1) | 1.8769e-05 prot_P09110 [extracellular] + pmet_HMR_3373 [peroxisome] -> (5Z)-dodecenoyl-CoA [peroxisome] + acetyl-CoA [peroxisome] | several | - | ACAA1 | -
(No2) | 1.8769e-05 prot_Q9ULV0 [extracellular] + pmet_HMR_3373 [peroxisome] -> (5Z)-dodecenoyl-CoA [peroxisome] + acetyl-CoA [peroxisome] | several | - | MYO5B | -
(No2) | 1.5288e-07 prot_Q08426 [extracellular] + pmet_HMR_3372 [peroxisome] -> 3-oxomyrist-7-enoyl-CoA [peroxisome] + H+ [peroxisome] + NADH [peroxisome] | several | - | EHHADH | -
(No3) | 1.4172e-06 prot_P51659 [extracellular] + pmet_HMR_3372 [peroxisome] -> 3-oxomyrist-7-enoyl-CoA [peroxisome] + H+ [peroxisome] + NADH [peroxisome] | several | - | HSD17B4 | -
(No2) | 1.5288e-07 prot_Q08426 [extracellular] + pmet_HMR_3370 [peroxisome] -> cis-(3S)-hydroxytetradec-7-enoyl-CoA [peroxisome] | several | - | EHHADH | -
(No3) | 1.0175e-05 prot_P42126 [extracellular] + pmet_HMR_3370 [peroxisome] -> cis-(3S)-hydroxytetradec-7-enoyl-CoA [peroxisome] | several | - | ECI1 | -
(No4) | 1.0175e-05 prot_O75521 [extracellular] + pmet_HMR_3370 [peroxisome] -> cis-(3S)-hydroxytetradec-7-enoyl-CoA [peroxisome] | several | - | ECI2 | -
(No2) | 12.8601 prot_Q15067 [extracellular] + pmet_HMR_3369 [peroxisome] -> H2O2 [peroxisome] + trans,cis-myristo-2,7-dienoyl-CoA [peroxisome] | several | - | ACOX1 | -
(No2) | 1.8769e-05 prot_Q9ULV0 [extracellular] + pmet_HMR_3368 [peroxisome] -> (7Z)-tetradecenoyl-CoA [peroxisome] + acetyl-CoA [peroxisome] | several | - | MYO5B | -
(No2) | 1.5288e-07 prot_Q08426 [extracellular] + pmet_HMR_3367 [peroxisome] -> 3-oxopalmitoleoyl-CoA [peroxisome] + H+ [peroxisome] + NADH [peroxisome] | several | - | EHHADH | -
(No3) | 1.4172e-06 prot_P51659 [extracellular] + pmet_HMR_3367 [peroxisome] -> 3-oxopalmitoleoyl-CoA [peroxisome] + H+ [peroxisome] + NADH [peroxisome] | several | - | HSD17B4 | -
(No2) | 1.5288e-07 prot_Q08426 [extracellular] + pmet_HMR_3365 [peroxisome] -> (S)-3-hydroxypalmitoleoyl-CoA [peroxisome] | several | - | EHHADH | -
(No3) | 1.0175e-05 prot_P42126 [extracellular] + pmet_HMR_3365 [peroxisome] -> (S)-3-hydroxypalmitoleoyl-CoA [peroxisome] | several | - | ECI1 | -
(No4) | 1.0175e-05 prot_O75521 [extracellular] + pmet_HMR_3365 [peroxisome] -> (S)-3-hydroxypalmitoleoyl-CoA [peroxisome] | several | - | ECI2 | -
(No2) | 12.8601 prot_Q15067 [extracellular] + pmet_HMR_3364 [peroxisome] -> H2O2 [peroxisome] + trans,cis-hexadeca-2,9-dienoyl-CoA [peroxisome] | several | - | ACOX1 | -

Genes: ACOX3, ACOX1, HADHA, EHHADH, ECI1, ECI2, ACAA1, HSD17B4, MYO5B

Subsystem: Beta oxidation of unsaturated fatty acids (n-9) (peroxisomal)